Paracoccus_denitrificans_strain_DSM_413_SEED_model (Riemer1818/cattlelyst_models_2021): alpha-Linolenic acid metabolism
Organism: Paracoccus denitrificans
3 reactions and 6 genes.
The model file names no subsystems; reactions are grouped by the subsystem or pathway that their identifiers have in BiGG, VMH, KEGG or MetaCyc, so a group may be only a fragment of its pathway.

reaction | equation | compartment | EC | gene rule | PMID
rxn07680 | NAD + 3-Hydroxy-OPC8-CoA <=> NADH + H+ + 3-Oxo-OPC8-CoA | cytosol_0 | 1.1.1.211, 1.1.1.35 | fig|266.10.peg.1267 or fig|266.10.peg.4599 or fig|266.10.peg.661 or fig|266.10.peg.3712 or fig|266.10.peg.2924 or fig|266.10.peg.3751 | -
rxn07688 | NAD + 3-Hydroxy-OPC4-CoA <=> NADH + H+ + 3-Oxo-OPC4-CoA | cytosol_0 | 1.1.1.211, 1.1.1.35 | fig|266.10.peg.3712 or fig|266.10.peg.661 or fig|266.10.peg.2924 or fig|266.10.peg.3751 or fig|266.10.peg.4599 or fig|266.10.peg.1267 | -
rxn07684 | NAD + 3-Hydroxy-OPC6-CoA <=> NADH + H+ + 3-Oxo-OPC6-CoA | cytosol_0 | 1.1.1.211, 1.1.1.35 | fig|266.10.peg.4599 or fig|266.10.peg.3712 or fig|266.10.peg.661 or fig|266.10.peg.2924 or fig|266.10.peg.3751 or fig|266.10.peg.1267 | -

Genes: fig|266.10.peg.1267, fig|266.10.peg.4599, fig|266.10.peg.661, fig|266.10.peg.3712, fig|266.10.peg.2924, fig|266.10.peg.3751